One subsystem of AGORA2 Escherichia coli 97 0246, a genome-scale metabolic model of Escherichia coli 97 0246, version 2.01: 32 reactions and 36 genes.

1. 3-hydroxycinnamate hydroxylase, EC 1.14.13.-
   3-hydroxycinnamic acid + H+ + NADH + O2 → 2,3-dihydroxicinnamic acid + H2O + NAD+  (cytosol)
   Genes: EC970246_RS23420
   MetaNetX MNXR156

2. 2,3-dihydroxycinnamate 1,2-dioxygenase, EC 1.13.11.16
   2,3-dihydroxicinnamic acid + O2 → H+ + 2-hydroxy-6-ketononatrienedioate  (cytosol)
   Genes: EC970246_RS23415
   MetaNetX MNXR1547

3. 2-hydroxy-6-ketononotrienedioate hydrolase, EC 3.7.1.14
   H2O + 2-hydroxy-6-ketononatrienedioate → Fumarate + H+ + 2-Oxopent-4-enoate  (cytosol)
   Genes: EC970246_RS23410
   MetaNetX MNXR79300

4. 2-oxopent-4-enoate hydratase, EC 4.2.1.80
   H2O + 2-Oxopent-4-enoate → 4-Hydroxy-2-oxopentanoate  (cytosol)
   Genes: EC970246_RS23405 or WP_000160735.1
   MetaNetX MNXR69594

5. 4-hydroxy-2-oxopentanoate aldolase, EC 4.1.3.39
   4-Hydroxy-2-oxopentanoate → Acetaldehyde + Pyruvate  (cytosol)
   Genes: (WP_001013514.1 or EC970246_RS23395) or (EC970246_RS23395 or WP_001013514.1)
   MetaNetX MNXR2997

6. 3-(3-hydroxy-phenyl)propionate hydroxylase, EC 1.14.13.-
   3-(3-hydroxy-phenyl)propionate + H+ + NADH + O2 → 3-(2,3-Dihydroxyphenyl)propanoate + H2O + NAD+  (cytosol)
   Genes: EC970246_RS23420
   MetaNetX MNXR162

7. 2,3-dihydroxypheylpropionate 1,2-dioxygenase, EC 1.13.11.16
   3-(2,3-Dihydroxyphenyl)propanoate + O2 → H+ + 2-Hydroxy-6-oxonona-2,4-diene-1,9-dioate  (cytosol)
   Genes: EC970246_RS23415
   MetaNetX MNXR75896

8. 2-hydroxy-6-ketonona-2,4-dienedioic acid hydrolase, EC 3.7.1.-
   H2O + 2-Hydroxy-6-oxonona-2,4-diene-1,9-dioate → H+ + 2-Oxopent-4-enoate + Succinate  (cytosol)
   Genes: EC970246_RS23410
   MetaNetX MNXR71753

9. Cinnamate dioxygenase, EC 1.14.12.19, 1.14.12.-
   trans-Cinnamate + H+ + NADH + O2 → cis-3-(3-carboxyethenyl)-3,5-cyclohexadiene-1,2-diol + NAD+  (cytosol)
   Genes: EC970246_RS17200 or EC970246_RS17195
   MetaNetX MNXR1169

10. 2,3-dihydroxycinnamate dehydrogenase, EC 1.3.1.87
   cis-3-(3-carboxyethenyl)-3,5-cyclohexadiene-1,2-diol + NAD+ → 2,3-dihydroxicinnamic acid + H+ + NADH  (cytosol)
   Genes: EC970246_RS17185
   MetaNetX MNXR1546

11. 3-deoxy-D-arabino-heptulosonate 7-phosphate synthetase, EC 4.1.2.15
   D-Erythrose 4-phosphate + H2O + Phosphoenolpyruvate → 2-Dehydro-3-deoxy-D-arabino-heptonate 7-phosphate + phosphate  (cytosol)
   Genes: (EC970246_RS16880 or EC970246_RS00970 or EC970246_RS21340) and unknown genes
   MetaNetX MNXR1486

12. 3-dehydroquinate synthase, EC 4.2.3.4
   2-Dehydro-3-deoxy-D-arabino-heptonate 7-phosphate → 3-Dehydroquinate + phosphate  (cytosol)
   Genes: EC970246_RS03795 or WP_000439848.1
   MetaNetX MNXR1594

13. 3-dehydroquinate dehydratase, irreversible, EC 4.2.1.10
   3-Dehydroquinate → 3-Dehydroshikimate + H2O  (cytosol)
   Genes: EC970246_RS21285
   MetaNetX MNXR55233

14. shikimate dehydrogenase, EC 1.1.1.25
   3-Dehydroshikimate + H+ + NADPH ⇌ NADP+ + Shikimate  (cytosol)
   Genes: EC970246_RS03340 or EC970246_RS21280 or WP_000383473.1
   MetaNetX MNXR55917

15. shikimate:NAD+ 3-oxidoreductase
   NAD+ + Shikimate ⇌ 3-Dehydroshikimate + H+ + NADH  (cytosol)
   Genes: WP_000383473.1

16. shikimate kinase, EC 2.7.1.71
   ATP + Shikimate → ADP + H+ + Shikimate 5-phosphate  (cytosol)
   Genes: 869670.4.4879_1.peg
   MetaNetX MNXR4842

17. 3-phosphoshikimate 1-carboxyvinyltransferase, EC 2.5.1.19
   Phosphoenolpyruvate + Shikimate 5-phosphate ⇌ 5-O-(1-Carboxyvinyl)-3-phosphoshikimate + phosphate  (cytosol)
   Genes: 869670.4.215_6.peg
   MetaNetX MNXR4464

18. chorismate synthase, EC 4.2.3.5
   5-O-(1-Carboxyvinyl)-3-phosphoshikimate → chorismate + phosphate  (cytosol)
   Genes: 869670.4.1683.peg
   MetaNetX MNXR1160

19. chorismate mutase, EC 5.4.99.5
   chorismate → Prephenate  (cytosol)
   Genes: 869670.4.1940_10_13.peg or 869670.4.1941_10_23.peg or 869670.4.616_10.peg
   MetaNetX MNXR1159

20. L-arogenate aminotransferase
   L-Arogenate + 2-Oxoglutarate ⇌ L-glutamate + Prephenate  (cytosol)
   Genes: EC970246_RS13625 or WP_001365008.1

21. Phenylalanine Transaminase, EC 2.6.1.1, 2.6.1.42, 2.6.1.5, 2.6.1.57, 2.6.1.58, 2.6.1.9
   2-Oxoglutarate + L-phenylalanine ⇌ L-glutamate + keto-phenylpyruvate  (cytosol)
   Genes: 869670.4.1228_21.peg or 869670.4.235_21.peg or 869670.4.2942_21.peg or 869670.4.4498_20.peg or 869670.4.5035_16.peg
   Rhea 25155; KEGG R00694; MetaNetX MNXR102631

22. L-arogenate:2-oxoglutarate aminotransferase, EC 2.6.1.57
   L-Arogenate + Oxaloacetate ⇌ L-aspartate + Prephenate  (cytosol)
   Genes: 869670.4.1228_21.peg or 869670.4.235_21.peg or 869670.4.2942_21.peg or 869670.4.4498_20.peg or 869670.4.5035_16.peg
   MetaNetX MNXR8691

23. prephenate dehydratase, EC 4.2.1.51
   H+ + Prephenate → CO2 + H2O + keto-phenylpyruvate  (cytosol)
   Genes: 869670.4.1940_10_13.peg
   MetaNetX MNXR4404

24. L-quinate:NADP+ 3-oxidoreductase
   NADP+ + Quinate ⇌ 3-Dehydroquinate + H+ + NADPH  (cytosol)
   Genes: WP_000383473.1

25. Quinate:NAD+ 5-oxidoreductase
   NAD+ + Quinate ⇌ 3-Dehydroquinate + H+ + NADH  (cytosol)
   Genes: WP_000383473.1

26. Melilotate 3-monooxygenase, EC 1.14.13.4
   H+ + Melilotate + NADH + O2 → 3-(2,3-Dihydroxyphenyl)propanoate + H2O + NAD+  (cytosol)
   Genes: EC970246_RS23420
   MetaNetX MNXR7422

27. Phenylacetate Coenzyme A Ligase, EC 6.2.1.30
   ATP + CoA + phenylacetate → AMP + phenylacetyl-CoA(4-) + Diphosphate  (cytosol)
   Rhea 20959; KEGG R02539; MetaNetX MNXR102315

28. predicted multicomponent oxygenase/reductase subunit for phenylacetic acid degradation, EC 1.14.13.149
   H2O + O2 + phenylacetyl-CoA(4-) → cis-dihydrodiol derivative of phenylacetyl-CoA  (cytosol)

29. Beta-ketoadipyl-CoA thiolase, EC 2.3.1.16
   CoA + cis-dihydrodiol derivative of phenylacetyl-CoA + H2O → Acetyl-CoA + 3-hydroxyadipyl-CoA  (cytosol)

30. L-Phenylalanine Carboxy-Lyase, EC 4.1.1.28, 4.1.1.53
   H+ + L-phenylalanine → CO2 + 2-phenylethanamine  (cytosol)
   Genes: EC970246_RS19865 or WP_001005602.1
   Rhea 19720; KEGG R00699; MetaNetX MNXR102650

31. Phenylpropanoate Dioxygenase, EC 1.14.12.19
   H+ + NADH + O2 + Phenylpropanoate → cis-3-(3-carboxyethyl)-3,5-cyclohexadiene-1,2-diol + NAD+  (cytosol)
   Genes: EC970246_RS17200 or EC970246_RS17195 or (EC970246_RS17180 and EC970246_RS17190)
   MetaNetX MNXR4410

32. 2,3-dihydroxyphenylpropionate dehydrogenase, EC 1.3.1.87
   cis-3-(3-carboxyethyl)-3,5-cyclohexadiene-1,2-diol + NAD+ → 3-(2,3-Dihydroxyphenyl)propanoate + H+ + NADH  (cytosol)
   Genes: EC970246_RS17185
   MetaNetX MNXR1582

Genes: EC970246_RS23420, 869670.4.1940_10_13.peg, 869670.4.1941_10_23.peg, 869670.4.616_10.peg, 869670.4.1683.peg, EC970246_RS17200, EC970246_RS17195, EC970246_RS16880, EC970246_RS00970, EC970246_RS21340, EC970246_RS17185, EC970246_RS23415, EC970246_RS03795, WP_000439848.1, EC970246_RS21285, EC970246_RS23410, WP_001013514.1, EC970246_RS23395, EC970246_RS13625, WP_001365008.1, 869670.4.1228_21.peg, 869670.4.235_21.peg, 869670.4.2942_21.peg, 869670.4.4498_20.peg, 869670.4.5035_16.peg, EC970246_RS23405, WP_000160735.1, EC970246_RS19865, WP_001005602.1, EC970246_RS17180, EC970246_RS17190, 869670.4.215_6.peg, WP_000383473.1, EC970246_RS03340, EC970246_RS21280, 869670.4.4879_1.peg

Subsystem: Phenylalanine metabolism